Path2Models BMID000000142479: Phenylpropanoid biosynthesis
Organism: Escherichia coli NA114
5 reactions and 2 genes.
The model assigns no subsystems; reactions are grouped by the KEGG pathway of their KEGG reaction, so a group may be only a fragment of its pathway. Arrows are two-way because the pipeline did not curate directions.

- 4-hydroxycinnamyl alcohol <=> p-hydroxyphenyl lignin in the intracellular. Donor:hydrogen-peroxide oxidoreductase (EC 1.11.1.21, 1.11.1.7), encoded by ECNA114_4083.
- coniferol <=> guaiacyl lignin in the intracellular. Donor:hydrogen-peroxide oxidoreductase (EC 1.11.1.21, 1.11.1.7), encoded by ECNA114_4083.
- sinapyl alcohol <=> syringal lignin in the intracellular. Donor:hydrogen-peroxide oxidoreductase (EC 1.11.1.21, 1.11.1.7), encoded by ECNA114_4083.
- H2O + cis-beta-D-glucosyl-2-hydroxycinnamate <=> cis-2-coumarate + D-glucopyranose in the intracellular. beta-D-Glucosyl-2-coumarinate glucohydrolase (EC 3.2.1.21), encoded by ECNA114_2222.
- H2O + coumarin <=> H(+) + cis-2-coumarate in the intracellular. R04999, no gene assigned.

Genes: ECNA114_4083, ECNA114_2222